Photobacterium profundum SS9 SEED model (ModelSEED/ProjectNotebooks): Glycine cleavage system
Organism: Photobacterium profundum SS9
3 reactions and 6 genes.

1. glycine:lipoylprotein oxidoreductase (decarboxylating and, EC 1.4.4.2
   Glycine + H+ + Lipoylprotein -> CO2 + S-Aminomethyldihydrolipoylprotein  (cytosol)
   Genes: peg.1430

2. S-aminomethyldihydrolipoylprotein:(6S)-tetrahydrofolate, EC 2.1.2.10
   Tetrahydrofolate + S-Aminomethyldihydrolipoylprotein -> NH3 + 5-10-Methylenetetrahydrofolate + Dihydrolipolprotein  (cytosol)
   Genes: (peg.1424 and peg.1429) or (peg.1424 and peg.5340)

3. dihydrolipoylprotein:NAD+ oxidoreductase, EC 1.8.1.4
   NAD + Dihydrolipolprotein <-> NADH + H+ + Lipoylprotein  (cytosol)
   Genes: (peg.1429 and peg.1430) or (peg.2495) or (peg.4382) or (peg.5340)